Organism: Saccharomyces cerevisiae S288C
Source: YMDB

## Proteins
Probable 1-acyl-sn-glycerol-3-phosphate acyltransferase (SLC1, YDL052C, P33333); Glycerol-3-phosphate O-acyltransferase 1 (GPT1, YBL011W, P32784); Glycerol-3-phosphate O-acyltransferase 2 (GPT2, YKR067W, P36148); Lysophospholipid acyltransferase (ALE1, YOR175C, Q08548); CDP-diacylglycerol--glycerol-3-phosphate 3-phosphatidyltransferase (PGS1, YCL004W, P25578); Phosphatidate cytidylyltransferase (CDS1, YBR029C, P38221); Cardiolipin synthase (CRD1, YDL142C, Q07560); Lipase 5 (TGL5, YOR081C, Q12043); Lipase 4 (TGL4, YKR089C, P36165); Phosphatidylglycerophosphatase GEP4, mitochondrial (GEP4, YHR100C, P38812); Taz1p (N1NWI7); Cld1p (N1P9W4); Mitochondrial distribution and morphology protein 35 (MDM35, YKL053C-A, O60200); Mitochondrial distribution and morphology protein 10 (MDM10, YAL010C, P18409); Maintenance of mitochondrial morphology protein 1 (MMM1, YLL006W, P41800); Mitochondrial distribution and morphology protein 34 (MDM34, YGL219C, P53083); Phosphatidate cytidylyltransferase, mitochondrial (TAM41, YGR046W, P53230); Protein UPS1, mitochondrial (UPS1, YLR193C, Q05776); Lysophosphatidic acid:oleoyl-CoA acyltransferase 1 (LOA1, YPR139C, Q06508); Mitochondrial distribution and morphology protein 12 (MDM12, YOL009C, Q92328)

## Metabolites
Coenzyme A; Glycerol 3-phosphate; Pyrophosphate; LPA(16:0/0:0); Cytidine triphosphate; Palmityl-CoA; Dihydroxyacetone phosphate; Cytidine monophosphate; NADPH; NADP; hexadec-2-enoyl-CoA; palmitoyl-CoA; hydron; water; phosphate; PA(16:0/16:1(9Z)); CL(12:0/14:0/20:1(11Z)/26:1(11Z)); 1-MLCL(0:0/16:0/16:0/16:0); 2-MLCL(12:0/14:0/20:1(11Z)/0:0); CDP-DG(12:0/14:0); CDP-DG(20:1(11Z)/26:1(11Z)); PA(12:0/14:0); PGP(16:0/16:0); PG(16:0/16:0); Glycerone phosphate

## Reactions of these enzymes among the pathway's metabolites
1. PA(12:0/14:0) + Hydrogen Ion + Cytidine triphosphate => Pyrophosphate + CDP-DG(12:0/14:0); enzyme: Phosphatidate cytidylyltransferase (CDS1), Phosphatidate cytidylyltransferase, mitochondrial (TAM41)
2. CDP-DG(12:0/14:0) + Glycerol 3-phosphate => PGP(16:0/16:0) + Hydrogen Ion + Cytidine monophosphate; enzyme: CDP-diacylglycerol--glycerol-3-phosphate 3-phosphatidyltransferase (PGS1)
3. PGP(16:0/16:0) + water => phosphate + PG(16:0/16:0); enzyme: Phosphatidylglycerophosphatase GEP4, mitochondrial (GEP4)
4. PG(16:0/16:0) + CDP-DG(20:1(11Z)/26:1(11Z)) => Cytidine monophosphate + Hydrogen Ion + CL(12:0/14:0/20:1(11Z)/26:1(11Z)); enzyme: Cardiolipin synthase (CRD1)
5. CL(12:0/14:0/20:1(11Z)/26:1(11Z)) => 1-MLCL(0:0/16:0/16:0/16:0); enzyme: Cld1p (N1P9W4)
6. 2-MLCL(12:0/14:0/20:1(11Z)/0:0) => CL(12:0/14:0/20:1(11Z)/26:1(11Z)); enzyme: Taz1p (N1NWI7)

Pathway: Cardiolipin Biosynthesis CL(12:0/14:0/20:1(11Z)/26:1(11Z)) (PW006325)